filtered-Reactions.tbl (DriesClose/Validation-PaRMMoSaHN): cis-genanyl-CoA degradation
Organism: an organism or community that the file does not name
3 reactions.

1. Acetate:CoA ligase (AMP-forming) (rxn00175_c0), EC 6.2.1.1
   ATP + CoA + Acetate → PPi + H+ + AMP + Acetyl-CoA  (cytosol)

2. ATP:acetate adenylyltransferase (rxn00226_c0), EC 6.2.1.1
   ATP + Acetate → PPi + Acetyl adenylate  (cytosol)

3. acetyl adenylate:CoA acetyltransferase (rxn00176_c0), EC 6.2.1.1
   CoA + Acetyl adenylate → H+ + AMP + Acetyl-CoA  (cytosol)